One subsystem of SRR9222409.asm1 (Gibbons-Lab/2021_microbiome_course_data), a genome-scale metabolic model of an organism or community that the file does not name: 30 reactions and 51 genes.
The model file names no subsystems; reactions are grouped by the subsystem or pathway that their identifiers have in BiGG, VMH, KEGG or MetaCyc, so a group may be only a fragment of its pathway.

reaction | equation | compartment | EC | gene rule | PMID
Alcohol dehydrogenase (ethanol, NADP) | Ethanol + NADP+ <=> Acetaldehyde + H+ + NADPH | cytosol | 1.1.1.1, 1.1.1.184, 1.1.1.2, 1.1.1.21, 1.1.1.71 | k141_15_94 or k141_53_141 or k141_93_164 | -
Enolase | D-Glycerate 2-phosphate <=> H2O + Phosphoenolpyruvate | cytosol | 4.2.1.11 | k141_102_103 or k141_9_80 | -
Pyruvate kinase | ADP + H+ + Phosphoenolpyruvate => ATP + Pyruvate | cytosol | 2.7.1.40 | k141_112_47 or k141_82_5 | -
L-lactate dehydrogenase | L-Lactate + NAD+ <=> H+ + NADH + Pyruvate | cytosol | 1.1.1.27 | k141_67_60 | -
Pyruvate dehydrogenase | CoA + NAD+ + Pyruvate => Acetyl-CoA + CO2 + NADH | cytosol | 1.2.1.51, 1.2.4.1, 1.8.1.4, 2.3.1.12 | k141_27_24 or k141_27_78 or (k141_27_24 and k141_27_78) or (k141_27_77 and k141_77_49) or (k141_27_78 and k141_77_49) or (k141_15_101 and k141_27_77 and k141_27_78) or (k141_27_24 and k141_27_77 and k141_27_78) or (k141_27_77 and k141_27_78 and k141_77_49) | -
Pyruvate-ferredoxin oxidoreductase | CoA + 2 Oxidized ferredoxin + Pyruvate => Acetyl-CoA + CO2 + 2 Reduced ferredoxin + H+ | cytosol | 1.2.7.1, 1.2.7.11 | k141_53_158 or (k141_18_74 and k141_18_75 and k141_18_77 and k141_53_158) | -
Glucose-1-phosphatase | D-Glucose 1-phosphate + H2O => D-Glucose + Phosphate | cytosol | 3.1.3.10 | k141_24_148 | -
Aldose 1-epimerase (glucose) | D-Glucose (glc__bD_c) <=> D-Glucose (glc__D_c) | cytosol | - | k141_10_54 | -
GalMr_2 | Alpha D-glucose <=> D-Glucose | cytosol | - | k141_15_57 | -
Hexokinase (D-glucose:ATP) | ATP + D-Glucose => ADP + D-Glucose 6-phosphate + H+ | cytosol | 2.7.1.1, 2.7.1.2 | k141_24_254 or k141_26_22 or k141_42_20 or k141_43_31 | -
Glucose-6-phosphate phosphatase | D-Glucose 6-phosphate + H2O => D-Glucose + Phosphate | cytosol | 3.1.3.58, 3.1.3.9 | k141_20_52 | -
Glucose-6-phosphate isomerase | D-Glucose 6-phosphate <=> D-Fructose 6-phosphate | cytosol | 5.3.1.9 | k141_23_91 | -
Fructose 6-phosphate aldolase | D-Fructose 6-phosphate <=> Dihydroxyacetone + Glyceraldehyde 3-phosphate | cytosol | 4.1.2 | k141_26_140 | -
Fructose-bisphosphate aldolase | D-Fructose 1,6-bisphosphate <=> Dihydroxyacetone phosphate + Glyceraldehyde 3-phosphate | cytosol | 4.1.2.13 | k141_78_3 or k141_82_135 or k141_83_304 | -
Triose-phosphate isomerase | Dihydroxyacetone phosphate <=> Glyceraldehyde 3-phosphate | cytosol | 5.3.1.1 | k141_0_38 or k141_27_50 | -
Glyceraldehyde-3-phosphate dehydrogenase | Glyceraldehyde 3-phosphate + NAD+ + Phosphate <=> 3-Phospho-D-glyceroyl phosphate + H+ + NADH | cytosol | 1.2.1.12, 1.2.1.59 | k141_99_88 | -
Phosphoglycerate kinase | 3-Phospho-D-glycerate + ATP <=> 3-Phospho-D-glyceroyl phosphate + ADP | cytosol | 2.7.2.3 | k141_27_50 | -
Glucose 6 phosphate isomerase | Beta D glucose 6 phosphate <=> D-Fructose 6-phosphate | cytosol | 5.3.1.9 | k141_23_91 | -
Phosphofructokinase | ATP + D-Fructose 6-phosphate => ADP + D-Fructose 1,6-bisphosphate + H+ | cytosol | 2.7.1.11 | k141_112_42 or k141_78_42 or k141_93_97 or (k141_112_42 and k141_93_97) | -
Fructose-bisphosphatase | D-Fructose 1,6-bisphosphate + H2O => D-Fructose 6-phosphate + Phosphate | cytosol | 3.1.3.11 | k141_0_78 or k141_15_46 or k141_24_148 or k141_93_30 | -
Glucose-6-phosphateisomerase,glycosome | Alpha-D-glucose 6 phosphate <=> D-Fructose 6-phosphate | cytosol | - | k141_23_91 | -
Glucose-1-phosphatase | D-Glucose 1-phosphate + H2O => D-Glucose + Phosphate | periplasm | 3.1.3.10 | k141_82_92 | -
Glycine-cleavage complex | Dihydrolipolprotein H2S2X + NAD+ => H+ + Lipoylprotein S2X + NADH | cytosol | 1.8.1.4 | k141_27_24 or k141_77_49 or (k141_15_101 and k141_77_49) or (k141_77_49 and k141_79_39 and k141_82_103) | -
Glucose-1-phosphate adenylyltransferase | ATP + D-Glucose 1-phosphate + H+ => ADPglucose + Diphosphate | cytosol | 2.7.7.27 | k141_75_16 or k141_83_37 | -
Glucokinase/hexokinase (glc-A) | ATP + Alpha D-glucose => ADP + Alpha-D-glucose 6 phosphate + H+ | cytosol | - | k141_26_22 or k141_42_20 | -
Phosphoglucomutase | D-Glucose 1-phosphate <=> Alpha-D-glucose 6 phosphate | cytosol | 5.4.2.2, 5.4.2.5 | k141_83_152 | -
Phosphoenolpyruvate carboxykinase (GTP) | GTP + Oxaloacetate => CO2 + GDP + Phosphoenolpyruvate | cytosol | 4.1.1.32 | k141_112_75 | -
Phosphoglycerate mutase | D-Glycerate 2-phosphate <=> 3-Phospho-D-glycerate | cytosol | 5.4.2.1, 5.4.2.11, 5.4.2.12 | k141_0_90 or k141_55_36 or k141_76_12 | -
1,4-alpha-glucan branching enzyme (glycogen -> bglycogen) | Glycogen C6H10O5 => Branching glycogen | cytosol | 2.4.1.18 | k141_53_24 | -
Glycogen debranching enzyme (bglycogen -> glycogen) | Branching glycogen => Glycogen C6H10O5 | cytosol | 2.4.1.18 | k141_27_49 | -

Genes: k141_15_94, k141_53_141, k141_93_164, k141_102_103, k141_9_80, k141_26_140, k141_78_3, k141_82_135, k141_83_304, k141_0_78, k141_15_46, k141_24_148, k141_93_30, k141_82_92, k141_23_91, k141_20_52, k141_10_54, k141_99_88, k141_27_24, k141_77_49, k141_15_101, k141_79_39, k141_82_103, k141_53_24, k141_27_49, k141_75_16, k141_83_37, k141_26_22, k141_42_20, k141_15_57, k141_24_254, k141_43_31, k141_67_60, k141_27_78, k141_27_77, k141_112_75, k141_112_42, k141_78_42, k141_93_97, k141_83_152, k141_27_50, k141_0_90, k141_55_36, k141_76_12, k141_53_158, k141_18_74, k141_18_75, k141_18_77, k141_112_47, k141_82_5, k141_0_38

Subsystem: Glycolysis / Gluconeogenesis